Inorganic Ion Transport and Metabolism in an organism or community that the file does not name
Subsystem of M_xanthus_model_V5_3 (BondonMickael/M_xanthus-E_coli-Predation), a genome-scale metabolic model of an organism or community that the file does not name. It holds 6 reactions and 62 genes.
The model file names no subsystems; reactions are grouped by the subsystem or pathway that their identifiers have in BiGG, VMH, KEGG or MetaCyc, so a group may be only a fragment of its pathway.

- H+ [extracellular space] + K+ [extracellular space] <=> H+ [cytosol] + K+ [cytosol]. potassium irreversible transport via proton symporter (EC 2.A.37.-.-), encoded by MXAN_0341. MetaNetX MNXR100951.
- ATP [cytosol] + H2O [cytosol] + Phosphate [extracellular space] => ADP [cytosol] + H+ [cytosol] + 2 Phosphate [cytosol]. phosphate-transporting ATPase [c] (EC 7.3.2.1, 3.6.3.27), encoded by (MXAN_4789 and MXAN_4791 and MXAN_4790 and MXAN_4788) or (MXAN_1124 and MXAN_2833 and MXAN_4074 and MXAN_0559 and MXAN_0995 and MXAN_2430 and MXAN_6402 and MXAN_3718 and MXAN_1377 and MXAN_4174 and MXAN_0596 and MXAN_2407 and MXAN_3986 and MXAN_1060 and MXAN_3208 and MXAN_7226 and MXAN_6765 and MXAN_4586 and MXAN_5712 and MXAN_5699 and MXAN_3911 and MXAN_1547 and MXAN_7145 and MXAN_1597 and MXAN_6003 and MXAN_4750 and MXAN_7144 and MXAN_1790 and MXAN_5168 and MXAN_0629 and MXAN_6475 and MXAN_0622 and MXAN_4102 and MXAN_5584 and MXAN_3908 and MXAN_0554 and MXAN_3339 and MXAN_4878 and MXAN_0250). MetaNetX MNXR102870.
- ATP [cytosol] + Cu2+ [cytosol] + H2O [cytosol] => ADP [cytosol] + Cu2+ [extracellular space] + H+ [cytosol] + Phosphate [cytosol]. Copper-transporting ATPase [c] (EC 3.6.3.4, 3.6.3.-), encoded by MXAN_5794 and MXAN_6281 and MXAN_5984 and MXAN_3415 and MXAN_3421 and MXAN_3422 and MXAN_5543 and MXAN_3423 and MXAN_0979 and MXAN_4270. MetaNetX MNXR96950.
- ATP [cytosol] + H2O [cytosol] + Sulfate [extracellular space] => ADP [cytosol] + H+ [cytosol] + Phosphate [cytosol] + Sulfate [cytosol]. sulfate-transporting ATPase [c] (EC 3.6.3.25), encoded by MXAN_5807 or (MXAN_4820 and MXAN_4818 and MXAN_4821 and MXAN_4819).
- ATP [cytosol] + H2O [cytosol] + K+ [extracellular space] => ADP [cytosol] + H+ [cytosol] + K+ [cytosol] + Phosphate [cytosol]. K(+)-importing ATPase [c] (EC 3.6.3.12, 3.6.3.10), encoded by MXAN_0165 and MXAN_0164 and MXAN_0166. Rhea 22045; MetaNetX MNXR100657.
- fe3 + Enterobactin <=> Fe-enterochlin in the extracellular space. enterobactin Fe(III) binding (spontaneous), no gene assigned. MetaNetX MNXR135812.

Genes: MXAN_0341, MXAN_4789, MXAN_4791, MXAN_4790, MXAN_4788, MXAN_1124, MXAN_2833, MXAN_4074, MXAN_0559, MXAN_0995, MXAN_2430, MXAN_6402, MXAN_3718, MXAN_1377, MXAN_4174, MXAN_0596, MXAN_2407, MXAN_3986, MXAN_1060, MXAN_3208, MXAN_7226, MXAN_6765, MXAN_4586, MXAN_5712, MXAN_5699, MXAN_3911, MXAN_1547, MXAN_7145, MXAN_1597, MXAN_6003, MXAN_4750, MXAN_7144, MXAN_1790, MXAN_5168, MXAN_0629, MXAN_6475, MXAN_0622, MXAN_4102, MXAN_5584, MXAN_3908, MXAN_0554, MXAN_3339, MXAN_4878, MXAN_0250, MXAN_5794, MXAN_6281, MXAN_5984, MXAN_3415, MXAN_3421, MXAN_3422, MXAN_5543, MXAN_3423, MXAN_0979, MXAN_4270, MXAN_5807, MXAN_4820, MXAN_4818, MXAN_4821, MXAN_4819, MXAN_0165, MXAN_0164, MXAN_0166